Lactobacillus rhamnosus strain Lrh23 (Tjmoutinho/Lactobacillus): Tryptophan metabolism
Organism: Lacticaseibacillus rhamnosus
4 reactions and 3 genes.
The model file names no subsystems; reactions are grouped by the subsystem or pathway that their identifiers have in BiGG, VMH, KEGG or MetaCyc, so a group may be only a fragment of its pathway.

1. rxn03366, EC 1.2.1.-
   H2O + NADP + 5-(2'-Formylethyl)-4,6-dihydroxypicolinate <=> NADPH + 2 H+ + 5-(2'-Carboxyethyl)-4,6-dihydroxypicolinate  (cytosol)
   Genes: 47715_._143_._peg_._852

2. rxn03365, EC 1.2.1.-
   H2O + NAD + 5-(2'-Formylethyl)-4,6-dihydroxypicolinate <=> NADH + 2 H+ + 5-(2'-Carboxyethyl)-4,6-dihydroxypicolinate  (cytosol)
   Genes: 47715_._143_._peg_._852

3. 2-oxoadipate dehydrogenase complex, EC 1.2.4.2, 1.8.1.4, 2.3.1.61
   NAD + CoA + H+ + 2-Oxoadipate <=> NADH + CO2 + Glutaryl-CoA  (cytosol)
   Genes: 47715_._143_._peg_._2883

4. Indole-3-acetamide amidohydrolase, EC 3.5.1.4
   H2O + Indole-3-acetamide => NH3 + Indoleacetate  (cytosol)
   Genes: 47715_._143_._peg_._711